One subsystem of salu_target_model_sco (kaist-sbml/gem), a genome-scale metabolic model of an organism or community that the file does not name: 188 reactions and 17 genes (part 2 of 2).

- H+ + Phosphate + Isopentadecanoyl-ACP (iso-C15:0ACP) → acyl carrier protein + Isopentadecanoyl-phosphate (iso-C15:0) in the cytoplasm. acyl-(acyl carrier protein):phosphate acyltransferase (iso-C15:0), no gene assigned.
- Isopentadecanoyl-phosphate (iso-C15:0) + Glycerol 3-phosphate → H+ + 1-isopentadecanoyl-sn-glycerol 3-phosphate + Phosphate in the cytoplasm. acyl-phosphate:glycerol-3-phosphate acyltransferase (iso-C15:0), no gene assigned.
- 1-isopentadecanoyl-sn-glycerol 3-phosphate + Isopentadecanoyl-ACP (iso-C15:0ACP) → 1,2-diisopentadecanoyl-sn-glycerol 3-phosphate + acyl carrier protein in the cytoplasm. 1-pentadecanoyl-sn-glycerol 3-phosphate O-acyltransferase (iso-C15:0), encoded by DC74_2700 or DC74_2607 or DC74_2018 or DC74_2251.
- CTP + 1,2-diisopentadecanoyl-sn-glycerol 3-phosphate + H+ → CDP-1,2-diisopentadecanoylglycerol + Diphosphate in the cytoplasm. CDP-diacylglycerol synthetase (iso-C15:0), encoded by DC74_5745.
- CDP-1,2-diisopentadecanoylglycerol + Phosphatidylglycerol (diisopentadecanoyl, iso-C15:0) → CMP + cardiolipin (isotetrapentadecanoyl, iso-C15:0) + H+ in the cytoplasm. cardiolipin synthase II (iso-C15:0), encoded by DC74_1676.
- Glycerol 3-phosphate + CDP-1,2-diisopentadecanoylglycerol → CMP + H+ + Phosphatidylglycerophosphate (diisopentadecanoyl, iso-C15:0) in the cytoplasm. Phosphatidylglycerol synthase (iso-C15:0), encoded by DC74_5838.
- CDP-1,2-diisopentadecanoylglycerol + myo-Inositol → CMP + phosphatidylinositol (diisopentadecanoyl, iso-C15:0) + H+ in the cytoplasm. Phosphatidylinositol synthase (iso-C15:0), encoded by DC74_1983.
- L-Serine + CDP-1,2-diisopentadecanoylglycerol → CMP + H+ + phosphatidylserine (diisopentadecanoyl, iso-C15:0) in the cytoplasm. Phosphatidylserine syntase (iso-C15:0), encoded by DC74_6481.
- phosphatidylserine (diisopentadecanoyl, iso-C15:0) + H+ → phosphatidylethanolamine (diisopentadecanoyl, iso-C15:0) + CO2 in the cytoplasm. Phosphatidylserine decarboxylase (iso-C15:0), encoded by DC74_6482.
- H2O + 1,2-diisopentadecanoyl-sn-glycerol 3-phosphate → 1,2-Diacyl-sn-glycerol (diisopentadecanoyl, iso-C15:0) + Phosphate in the cytoplasm. Phosphatidate phosphatase (iso-C15:0), no gene assigned.
- 1,2-Diacyl-sn-glycerol (diisopentadecanoyl, iso-C15:0) + Isopentadecanoyl-ACP (iso-C15:0ACP) → acyl carrier protein + Triacylglycerol (triisopentadecanoyl, iso-C15:0) in the cytoplasm. Triacylglycerol synthase (iso-C15:0), no gene assigned.
- H2O + Isopentadecanoyl-phosphate (iso-C15:0) → 2 H+ + Isopentadecanoate (iso-C15:0) + Phosphate in the cytoplasm. acylphosphatase (iso-C15:0), encoded by DC74_5706.
- H+ + Phosphate + Isopalmitoyl-ACP (iso-C16:0ACP) → acyl carrier protein + Isohexadecanoyl-phosphate (n-C16:0) in the cytoplasm. acyl-(acyl carrier protein):phosphate acyltransferase (iso-C16:0), no gene assigned.
- Glycerol 3-phosphate + Isohexadecanoyl-phosphate (n-C16:0) → Phosphate + 1-isohexadecanoyl-sn-glycerol 3-phosphate + H+ in the cytoplasm. acyl-phosphate:glycerol-3-phosphate acyltransferase (iso-C16:0), no gene assigned.
- 1-isohexadecanoyl-sn-glycerol 3-phosphate + Isopalmitoyl-ACP (iso-C16:0ACP) → acyl carrier protein + 1,2-diisohexadecanoyl-sn-glycerol 3-phosphate in the cytoplasm. 1-hexadecanoyl-sn-glycerol 3-phosphate O-acyltransferase (iso-C16:0), encoded by DC74_2700 or DC74_2607 or DC74_2018 or DC74_2251.
- 1,2-diisohexadecanoyl-sn-glycerol 3-phosphate + CTP + H+ → Diphosphate + CDP-1,2-diisohexadecanoylglycerol in the cytoplasm. CDP-diacylglycerol synthetase (iso-C16:0), encoded by DC74_5745.
- CDP-1,2-diisohexadecanoylglycerol + Phosphatidylglycerol (diisohexadecanoyl, iso-C16:0) → CMP + cardiolipin (isotetrahexadecanoyl, iso-C16:0) + H+ in the cytoplasm. cardiolipin synthase II (iso-C16:0), encoded by DC74_1676.
- CDP-1,2-diisohexadecanoylglycerol + Glycerol 3-phosphate → CMP + H+ + Phosphatidylglycerophosphate (diisohexadecanoyl, iso-C16:0) in the cytoplasm. Phosphatidylglycerol synthase (iso-C16:0), encoded by DC74_5838.
- myo-Inositol + CDP-1,2-diisohexadecanoylglycerol → CMP + H+ + phosphatidylinositol (diisohexadecanoyl, iso-C16:0) in the cytoplasm. Phosphatidylinositol synthase (iso-C16:0), encoded by DC74_1983.
- CDP-1,2-diisohexadecanoylglycerol + L-Serine → H+ + phosphatidylserine (diisohexadecanoyl, iso-C16:0) + CMP in the cytoplasm. Phosphatidylserine syntase (iso-C16:0), encoded by DC74_6481.
- H+ + phosphatidylserine (diisohexadecanoyl, iso-C16:0) → CO2 + phosphatidylethanolamine (diisohexadecanoyl, iso-C16:0) in the cytoplasm. Phosphatidylserine decarboxylase (iso-C16:0), encoded by DC74_6482.
- 1,2-diisohexadecanoyl-sn-glycerol 3-phosphate + H2O → Phosphate + 1,2-Diacyl-sn-glycerol (diisohexadecanoyl, iso-C16:0) in the cytoplasm. Phosphatidate phosphatase (iso-C16:0), no gene assigned.
- 1,2-Diacyl-sn-glycerol (diisohexadecanoyl, iso-C16:0) + Isopalmitoyl-ACP (iso-C16:0ACP) → Triacylglycerol (triisohexadecanoyl, iso-C16:0) + acyl carrier protein in the cytoplasm. Triacylglycerol synthase (iso-C16:0), no gene assigned.
- Isohexadecanoyl-phosphate (n-C16:0) + H2O → 2 H+ + Phosphate + Isohexadecanoate (n-C16:0) in the cytoplasm. acylphosphatase (iso-C16:0), encoded by DC74_5706.
- Isoheptadecanoyl-ACP (iso-C17:0ACP) + Phosphate + H+ → acyl carrier protein + Isoheptadecanoyl-phosphate (iso-C17:0) in the cytoplasm. acyl-(acyl carrier protein):phosphate acyltransferase (iso-C17:0), no gene assigned.
- Glycerol 3-phosphate + Isoheptadecanoyl-phosphate (iso-C17:0) → 1-isoheptadecanoyl-sn-glycerol 3-phosphate + Phosphate + H+ in the cytoplasm. acyl-phosphate:glycerol-3-phosphate acyltransferase (iso-C17:0), no gene assigned.
- 1-isoheptadecanoyl-sn-glycerol 3-phosphate + Isoheptadecanoyl-ACP (iso-C17:0ACP) → 1,2-diisoheptadecanoyl-sn-glycerol 3-phosphate + acyl carrier protein in the cytoplasm. 1-heptadecanoyl-sn-glycerol 3-phosphate O-acyltransferase (iso-C17:0), encoded by DC74_2700 or DC74_2607 or DC74_2018 or DC74_2251.
- H+ + 1,2-diisoheptadecanoyl-sn-glycerol 3-phosphate + CTP → CDP-1,2-diisoheptadecanoylglycerol + Diphosphate in the cytoplasm. CDP-diacylglycerol synthetase (iso-C17:0), encoded by DC74_5745.
- CDP-1,2-diisoheptadecanoylglycerol + Phosphatidylglycerol (diisoheptadecanoyl, iso-C17:0) → CMP + H+ + cardiolipin (isotetraheptadecanoyl, iso-C17:0) in the cytoplasm. cardiolipin synthase II (iso-C17:0), encoded by DC74_1676.
- CDP-1,2-diisoheptadecanoylglycerol + Glycerol 3-phosphate → CMP + H+ + Phosphatidylglycerophosphate (diisoheptadecanoyl, iso-C17:0) in the cytoplasm. Phosphatidylglycerol synthase (iso-C17:0), encoded by DC74_5838.
- CDP-1,2-diisoheptadecanoylglycerol + myo-Inositol → CMP + H+ + phosphatidylinositol (diisoheptadecanoyl, iso-C17:0) in the cytoplasm. Phosphatidylinositol synthase (iso-C17:0), encoded by DC74_1983.
- L-Serine + CDP-1,2-diisoheptadecanoylglycerol → H+ + phosphatidylserine (diisoheptadecanoyl, iso-C17:0) + CMP in the cytoplasm. Phosphatidylserine syntase (iso-C17:0), encoded by DC74_6481.
- H+ + phosphatidylserine (diisoheptadecanoyl, iso-C17:0) → phosphatidylethanolamine (diisoheptadecanoyl, iso-C17:0) + CO2 in the cytoplasm. Phosphatidylserine decarboxylase (iso-C17:0), encoded by DC74_6482.
- H2O + 1,2-diisoheptadecanoyl-sn-glycerol 3-phosphate → Phosphate + 1,2-Diacyl-sn-glycerol (diisoheptadecanoyl, iso-C17:0) in the cytoplasm. Phosphatidate phosphatase (iso-C17:0), no gene assigned.
- Isoheptadecanoyl-ACP (iso-C17:0ACP) + 1,2-Diacyl-sn-glycerol (diisoheptadecanoyl, iso-C17:0) → Triacylglycerol (triisoheptadecanoyl, iso-C17:0) + acyl carrier protein in the cytoplasm. Triacylglycerol synthase (iso-C17:0), no gene assigned.
- Isoheptadecanoyl-phosphate (iso-C17:0) + H2O → 2 H+ + Phosphate + Isoheptadecanoate (iso-C17:0) in the cytoplasm. acylphosphatase (iso-C17:0), encoded by DC74_5706.
- 1-dodecanoyl-sn-glycerol 3-phosphate + Dodecanoyl-ACP (n-C12:0ACP) → acyl carrier protein + 1,2-didodecanoyl-sn-glycerol 3-phosphate in the cytoplasm. 1-tetradecanoyl-sn-glycerol 3-phosphate O-acyltransferase (n-C12:0) (EC 2.3.1.51), encoded by DC74_2700 or DC74_2607 or DC74_2018 or DC74_2251.
- H+ + 1,2-didodecanoyl-sn-glycerol 3-phosphate + CTP → Diphosphate + CDP-1,2-didodecanoylglycerol in the cytoplasm. CDP-diacylglycerol synthetase (n-C12:0) (EC 2.7.7.41), encoded by DC74_5745.
- CDP-1,2-didodecanoylglycerol + Phosphatidylglycerol (didodecanoyl, n-C12:0) → CMP + H+ + cardiolipin (tetradodecanoyl, n-C12:0) in the cytoplasm. cardiolipin synthase II (n-C12:0), encoded by DC74_1676.
- Glycerol 3-phosphate + CDP-1,2-didodecanoylglycerol → CMP + H+ + Phosphatidylglycerophosphate (didodecanoyl, n-C12:0) in the cytoplasm. Phosphatidylglycerol synthase (n-C12:0) (EC 2.7.8.5), encoded by DC74_5838.
- CDP-1,2-didodecanoylglycerol + myo-Inositol → phosphatidylinositol (didodecanoyl, n-C12:0) + H+ + CMP in the cytoplasm. Phosphatidylinositol synthase (n-C12:0), encoded by DC74_1983.
- CDP-1,2-didodecanoylglycerol + L-Serine → H+ + phosphatidylserine (didodecanoyl, n-C12:0) + CMP in the cytoplasm. Phosphatidylserine syntase (n-C12:0) (EC 2.7.8.8), encoded by DC74_6481.
- H+ + phosphatidylserine (didodecanoyl, n-C12:0) → phosphatidylethanolamine (didodecanoyl, n-C12:0) + CO2 in the cytoplasm. Phosphatidylserine decarboxylase (n-C12:0) (EC 4.1.1.65), encoded by DC74_6482.
- 1-tetradec-7-enoyl-sn-glycerol 3-phosphate + cis-tetradec-7-enoyl-[acyl-carrier protein] (n-C14:1) → acyl carrier protein + 1,2-ditetradec-7-enoyl-sn-glycerol 3-phosphate in the cytoplasm. 1-tetradec-7-enoyl-sn-glycerol 3-phosphate O-acyltransferase (n-C14:1) (EC 2.3.1.51), encoded by DC74_2700 or DC74_2607 or DC74_2018 or DC74_2251.
- CTP + 1,2-ditetradec-7-enoyl-sn-glycerol 3-phosphate + H+ → CDP-1,2-ditetradec-7-enoylglycerol + Diphosphate in the cytoplasm. CDP-diacylglycerol synthetase (n-C14:1) (EC 2.7.7.41), encoded by DC74_5745.
- CDP-1,2-ditetradec-7-enoylglycerol + Phosphatidylglycerol (ditetradec-7-enoyl, n-C14:1) → cardiolipin (tetratetradec-7-enoyl, n-C14:1) + H+ + CMP in the cytoplasm. cardiolipin synthase II (n-C14:1), encoded by DC74_1676.
- CDP-1,2-ditetradec-7-enoylglycerol + Glycerol 3-phosphate → CMP + Phosphatidylglycerophosphate (ditetradec-7-enoyl, n-C14:1) + H+ in the cytoplasm. Phosphatidylglycerol synthase (n-C14:1), encoded by DC74_5838.
- CDP-1,2-ditetradec-7-enoylglycerol + myo-Inositol → CMP + phosphatidylinositol (ditetradec-7-enoyl, n-C14:1) + H+ in the cytoplasm. Phosphatidylinositol synthase (n-C14:1), encoded by DC74_1983.
- CDP-1,2-ditetradec-7-enoylglycerol + L-Serine → CMP + phosphatidylserine (ditetradec-7-enoyl, n-C14:1) + H+ in the cytoplasm. Phosphatidylserine syntase (n-C14:1), encoded by DC74_6481.
- phosphatidylserine (ditetradec-7-enoyl, n-C14:1) + H+ → CO2 + phosphatidylethanolamine (ditetradec-7-enoyl, n-C14:1) in the cytoplasm. Phosphatidylserine decarboxylase (n-C14:1), encoded by DC74_6482.
- 1-heptadecanoyl-sn-glycerol 3-phosphate + Heptadecanoyl-ACP (n-C17:0ACP) → acyl carrier protein + 1,2-diheptadecanoyl-sn-glycerol 3-phosphate in the cytoplasm. 1-heptadecanoyl-sn-glycerol 3-phosphate O-acyltransferase (n-C17:0), encoded by DC74_2700 or DC74_2607 or DC74_2018 or DC74_2251.
- H+ + CTP + 1,2-diheptadecanoyl-sn-glycerol 3-phosphate → Diphosphate + CDP-1,2-diheptadecanoylglycerol in the cytoplasm. CDP-diacylglycerol synthetase (n-C17:0), encoded by DC74_5745.
- Phosphatidylglycerol (diheptadecanoyl, n-C17:0) + CDP-1,2-diheptadecanoylglycerol → CMP + cardiolipin (tetraheptadecanoyl, n-C17:0) + H+ in the cytoplasm. cardiolipin synthase II (n-C17:0), encoded by DC74_1676.
- Glycerol 3-phosphate + CDP-1,2-diheptadecanoylglycerol → CMP + H+ + Phosphatidylglycerophosphate (diheptadecanoyl, n-C17:0) in the cytoplasm. Phosphatidylglycerol synthase (n-C17:0), encoded by DC74_5838.
- myo-Inositol + CDP-1,2-diheptadecanoylglycerol → CMP + H+ + phosphatidylinositol (diheptadecanoyl, n-C17:0) in the cytoplasm. Phosphatidylinositol synthase (n-C17:0), encoded by DC74_1983.
- CDP-1,2-diheptadecanoylglycerol + L-Serine → H+ + CMP + phosphatidylserine (diheptadecanoyl, n-C17:0) in the cytoplasm. Phosphatidylserine syntase (n-C17:0), encoded by DC74_6481.
- H+ + phosphatidylserine (diheptadecanoyl, n-C17:0) → phosphatidylethanolamine (diheptadecanoyl, n-C17:0) + CO2 in the cytoplasm. Phosphatidylserine decarboxylase (n-C17:0), encoded by DC74_6482.
- Octadecanoyl-ACP (n-C18:0ACP) + 1-octadecanoyl-sn-glycerol 3-phosphate → acyl carrier protein + 1,2-dioctadecanoyl-sn-glycerol 3-phosphate in the cytoplasm. 1-octadecanoyl-sn-glycerol 3-phosphate O-acyltransferase (n-C18:0) (EC 2.3.1.51), encoded by DC74_2700 or DC74_2607 or DC74_2018 or DC74_2251.
- 1,2-dioctadecanoyl-sn-glycerol 3-phosphate + H+ + CTP → Diphosphate + CDP-1,2-dioctadecanoylglycerol in the cytoplasm. CDP-diacylglycerol synthetase (n-C18:0) (EC 2.7.7.41), encoded by DC74_5745.
- Phosphatidylglycerol (dioctadecanoyl, n-C18:0) + CDP-1,2-dioctadecanoylglycerol → CMP + H+ + cardiolipin (tetraoctadecanoyl, n-C18:0) in the cytoplasm. cardiolipin synthase II (n-C18:0), encoded by DC74_1676.
- Glycerol 3-phosphate + CDP-1,2-dioctadecanoylglycerol → CMP + H+ + Phosphatidylglycerophosphate (dioctadecanoyl, n-C18:0) in the cytoplasm. Phosphatidylglycerol synthase (n-C18:0) (EC 2.7.8.5), encoded by DC74_5838.
- CDP-1,2-dioctadecanoylglycerol + myo-Inositol → phosphatidylinositol (dioctadecanoyl, n-C18:0) + H+ + CMP in the cytoplasm. Phosphatidylinositol synthase (n-C18:0), encoded by DC74_1983.
- L-Serine + CDP-1,2-dioctadecanoylglycerol → CMP + H+ + phosphatidylserine (dioctadecanoyl, n-C18:0) in the cytoplasm. Phosphatidylserine syntase (n-C18:0) (EC 2.7.8.8), encoded by DC74_6481.
- H+ + phosphatidylserine (dioctadecanoyl, n-C18:0) → phosphatidylethanolamine (dioctadecanoyl, n-C18:0) + CO2 in the cytoplasm. Phosphatidylserine decarboxylase (n-C18:0) (EC 4.1.1.65), encoded by DC74_6482.
- cis-octadec-11-enoyl-[acyl-carrier protein] (n-C18:1) + 1-octadec-11-enoyl-sn-glycerol 3-phosphate → 1,2-dioctadec-11-enoyl-sn-glycerol 3-phosphate + acyl carrier protein in the cytoplasm. 1-octadec-7-enoyl-sn-glycerol 3-phosphate O-acyltransferase (n-C18:1) (EC 2.3.1.51), encoded by DC74_2700 or DC74_2607 or DC74_2018 or DC74_2251.
- CTP + 1,2-dioctadec-11-enoyl-sn-glycerol 3-phosphate + H+ → Diphosphate + CDP-1,2-dioctadec-11-enoylglycerol in the cytoplasm. CDP-diacylglycerol synthetase (n-C18:1) (EC 2.7.7.41), encoded by DC74_5745.
- CDP-1,2-dioctadec-11-enoylglycerol + Phosphatidylglycerol (dioctadec-11-enoyl, n-C18:1) → CMP + H+ + cardiolipin (tetraoctadec-11-enoyl, n-C18:1) in the cytoplasm. cardiolipin synthase II (n-C18:1), encoded by DC74_1676.
- CDP-1,2-dioctadec-11-enoylglycerol + Glycerol 3-phosphate → CMP + Phosphatidylglycerophosphate (dioctadec-11-enoyl, n-C18:1) + H+ in the cytoplasm. Phosphatidylglycerol synthase (n-C18:1) (EC 2.7.8.5), encoded by DC74_5838.
- CDP-1,2-dioctadec-11-enoylglycerol + myo-Inositol → CMP + phosphatidylinositol (dioctadec-11-enoyl, n-C18:1) + H+ in the cytoplasm. Phosphatidylinositol synthase (n-C18:1), encoded by DC74_1983.
- CDP-1,2-dioctadec-11-enoylglycerol + L-Serine → CMP + H+ + phosphatidylserine (dioctadec-11-enoyl, n-C18:1) in the cytoplasm. Phosphatidylserine syntase (n-C18:1) (EC 2.7.8.8), encoded by DC74_6481.
- phosphatidylserine (dioctadec-11-enoyl, n-C18:1) + H+ → CO2 + phosphatidylethanolamine (dioctadec-11-enoyl, n-C18:1) in the cytoplasm. Phosphatidylserine decarboxylase (n-C18:1) (EC 4.1.1.65), encoded by DC74_6482.
- Isooctadecanoyl-ACP (iso-C18:0ACP) + 1-isooctadecanoyl-sn-glycerol 3-phosphate → 1,2-diisooctadecanoyl-sn-glycerol 3-phosphate + acyl carrier protein in the cytoplasm. 1-octadecanoyl-sn-glycerol 3-phosphate O-acyltransferase (iso-C18:0), encoded by DC74_2700 or DC74_2607 or DC74_2018 or DC74_2251.
- 1,2-diisooctadecanoyl-sn-glycerol 3-phosphate + CTP + H+ → Diphosphate + CDP-1,2-diisooctadecanoylglycerol in the cytoplasm. CDP-diacylglycerol synthetase (iso-C18:0), encoded by DC74_5745.
- Phosphatidylglycerol (diisooctadecanoyl, iso-C18:0) + CDP-1,2-diisooctadecanoylglycerol → CMP + H+ + cardiolipin (isotetraoctadecanoyl, iso-C18:0) in the cytoplasm. cardiolipin synthase II (iso-C18:0), encoded by DC74_1676.
- Glycerol 3-phosphate + CDP-1,2-diisooctadecanoylglycerol → CMP + Phosphatidylglycerophosphate (diisooctadecanoyl, iso-C18:0) + H+ in the cytoplasm. Phosphatidylglycerol synthase (iso-C18:0), encoded by DC74_5838.
- myo-Inositol + CDP-1,2-diisooctadecanoylglycerol → CMP + H+ + phosphatidylinositol (diisooctadecanoyl, iso-C18:0) in the cytoplasm. Phosphatidylinositol synthase (iso-C18:0), encoded by DC74_1983.
- L-Serine + CDP-1,2-diisooctadecanoylglycerol → CMP + phosphatidylserine (diisooctadecanoyl, iso-C18:0) + H+ in the cytoplasm. Phosphatidylserine syntase (iso-C18:0), encoded by DC74_6481.
- H+ + phosphatidylserine (diisooctadecanoyl, iso-C18:0) → phosphatidylethanolamine (diisooctadecanoyl, iso-C18:0) + CO2 in the cytoplasm. Phosphatidylserine decarboxylase (iso-C18:0), encoded by DC74_6482.
- H2O + Dodecanoly-phosphate (n-C12:0) → Dodecanoate (n-C12:0) + Phosphate + 2 H+ in the cytoplasm. acylphosphatase (C12:0), encoded by DC74_5706.
- H2O + Tetradecanoyl-phosphate (n-C14:1) → 2 H+ + Phosphate + tetradecenoate (n-C14:1) in the cytoplasm. acylphosphatase (C14:1), encoded by DC74_5706.
- H2O + heptadecanoyl-phosphate (n-C17:0) → 2 H+ + heptadecanoate (n-C17:0) + Phosphate in the cytoplasm. acylphosphatase (C17:0), encoded by DC74_5706.
- H2O + Octadecanoyl-phosphate (n-C18:0) → 2 H+ + Phosphate + octadecanoate (n-C18:0) in the cytoplasm. acylphosphatase (C18:0), encoded by DC74_5706.
- H2O + Octadecanoyl-phosphate (n-C18:1) → 2 H+ + Phosphate + octadecenoate (n-C18:1) in the cytoplasm. acylphosphatase (C18:1), encoded by DC74_5706.
- H2O + Isooctadecanoyl-phosphate (n-C18:0) → 2 H+ + Isooctadecanoate (n-C18:0) + Phosphate in the cytoplasm. acylphosphatase (iso-C18:0), encoded by DC74_5706.
- sn-Glycero-3-phosphocholine + H2O → Choline + H+ + Glycerol 3-phosphate in the cytoplasm. Glycerophosphodiester phosphodiesterase (Glycerophosphocholine) (EC 3.1.4.2, 3.1.4.46), encoded by DC74_1837 or DC74_4334.
- sn-Glycero-3-phosphocholine + H2O → Glycerol 3-phosphate + H+ + Choline in the extracellular. Glycerophosphodiester phosphodiesterase (Glycerophosphocholine), encoded by DC74_2017 or DC74_4521 or DC74_2442.
- sn-Glycero-3-phosphoethanolamine + H2O → H+ + Ethanolamine + Glycerol 3-phosphate in the cytoplasm. Glycerophosphodiester phosphodiesterase (Glycerophosphoethanolamine) (EC 3.1.4.2, 3.1.4.46), encoded by DC74_1837 or DC74_4334.
- sn-Glycero-3-phosphoethanolamine + H2O → Ethanolamine + Glycerol 3-phosphate + H+ in the extracellular. Glycerophosphodiester phosphodiesterase (Glycerophosphoethanolamine), encoded by DC74_2017 or DC74_4521 or DC74_2442.
- H2O + Glycerophosphoserine → L-Serine + H+ + Glycerol 3-phosphate in the cytoplasm. Glycerophosphodiester phosphodiesterase (Glycerophosphoserine) (EC 3.1.4.46), encoded by DC74_1837 or DC74_4334.
- H2O + Glycerophosphoserine → Glycerol 3-phosphate + H+ + L-Serine in the extracellular. Glycerophosphodiester phosphodiesterase (Glycerophosphoserine), encoded by DC74_2017 or DC74_4521 or DC74_2442.
- H2O + Glycerophosphoglycerol → H+ + Glycerol 3-phosphate + Glycerol in the cytoplasm. Glycerophosphodiester phosphodiesterase (Glycerophosphoglycerol) (EC 3.1.4.46), encoded by DC74_1837 or DC74_4334.
- Glycerophosphoglycerol + H2O → Glycerol + Glycerol 3-phosphate + H+ in the extracellular. Glycerophosphodiester phosphodiesterase (Glycerophosphoglycerol), encoded by DC74_2017 or DC74_4521 or DC74_2442.
- sn-Glycero-3-phospho-1-inositol + H2O → H+ + myo-Inositol + Glycerol 3-phosphate in the cytoplasm. Glycerophosphodiester phosphodiesterase (Glycerophosphoinositol) (EC 3.1.4.44), encoded by DC74_1837 or DC74_4334.
- sn-Glycero-3-phospho-1-inositol + H2O → H+ + myo-Inositol + Glycerol 3-phosphate in the extracellular. Glycerophosphodiester phosphodiesterase (Glycerophosphoinositol), encoded by DC74_2017 or DC74_4521 or DC74_2442.

Subsystem: Glycerophospholipid Metabolism